Histidine metabolism in Escherichia coli KTE2
Subsystem of AGORA2 Escherichia coli KTE2, a genome-scale metabolic model of Escherichia coli KTE2, version 2.01. It holds 17 reactions and 21 genes.

- ATP + 5-Phospho-alpha-D-ribose 1-diphosphate => Diphosphate + 1-(5-Phosphoribosyl)-ATP in the cytosol. ATP phosphoribosyltransferase (EC 2.4.2.17), encoded by 1169324.3.3035_1.peg.
- H2O + 1-(5-Phosphoribosyl)-ATP => H+ + Diphosphate + 1-(5-Phosphoribosyl)-AMP in the cytosol. phosphoribosyl-ATP pyrophosphatase (EC 3.6.1.31), encoded by 1169324.3.3042_5_4.peg.
- H2O + 1-(5-Phosphoribosyl)-AMP => 1-(5-Phosphoribosyl)-5-[(5-phosphoribosylamino)methylideneamino]imidazole-4-carboxamide in the cytosol. phosphoribosyl-AMP cyclohydrolase (EC 3.5.4.19), encoded by 1169324.3.3042_5_4.peg.
- 1-(5-Phosphoribosyl)-5-[(5-phosphoribosylamino)methylideneamino]imidazole-4-carboxamide <=> 5-[(5-phospho-1-deoxyribulos-1-ylamino)methylideneamino]-1-(5-phosphoribosyl)imidazole-4-carboxamide in the cytosol. 1-(5-phosphoribosyl)-5-[(5-phosphoribosylamino)methylideneamino)imidazole-4-carboxamide isomerase (EC 5.3.1.16), encoded by 1169324.3.3040_6.peg.
- L-glutamine + 5-[(5-phospho-1-deoxyribulos-1-ylamino)methylideneamino]-1-(5-phosphoribosyl)imidazole-4-carboxamide => 5-Amino-1-(5-Phospho-D-ribosyl)imidazole-4-carboxamide + D-erythro-1-(Imidazol-4-yl)glycerol 3-phosphate + L-glutamate + H+ in the cytosol. Imidazole-glycerol-3-phosphate synthase (EC 2.4.2.-), encoded by 1169324.3.3039_7.peg.
- D-erythro-1-(Imidazol-4-yl)glycerol 3-phosphate => H2O + 3-(Imidazol-4-yl)-2-oxopropyl phosphate in the cytosol. imidazoleglycerol-phosphate dehydratase (EC 4.2.1.19), encoded by 1169324.3.3038_11_8.peg.
- 2-Oxoglutarate + L-Histidinol phosphate <=> L-glutamate + 3-(Imidazol-4-yl)-2-oxopropyl phosphate in the cytosol. Histidinol-phosphate aminotransferase (EC 2.6.1.9), encoded by 1169324.3.3037_9.peg.
- N-Formimidoyl-L-glutamate + H2O + H+ => Formamide + L-glutamate in the cytosol. formimidoylglutamase (EC 3.5.3.8), encoded by WCA_RS19940.
- H2O + L-Histidinol phosphate => L-Histidinol + phosphate in the cytosol. histidinol-phosphatase (EC 3.1.3.15), encoded by 1169324.3.3038_11_8.peg.
- H2O + L-Histidinol + 2 NAD+ => 3 H+ + L-histidine + 2 NADH in the cytosol. histidinol dehydrogenase (EC 1.1.1.23), encoded by 1169324.3.3036_15.peg.
- L-histidine => Ammonium + Urocanate in the cytosol. Histidase (EC 4.3.1.3), encoded by WP_001316209.1 or WCA_RS0125540.
- H+ + L-histidine => CO2 + Histamine in the cytosol. Histidine Decarboxylase (EC 4.1.1.22, 4.1.1.28), encoded by WP_001005579.1 or WCA_RS20175.
- L-Histidinol + NAD+ <=> H+ + L-Histidinal + NADH in the cytosol. L-histidinol:NAD+ oxidoreductase, encoded by (WP_001376955.1 or WCA_RS06415) or (WP_001376955.1 or WCA_RS06415).
- H2O + L-Histidinal + NAD+ => 2 H+ + L-histidine + NADH in the cytosol. L-histidinal:NAD+ oxidoreductase, encoded by (WP_001376955.1 or WCA_RS06415) or (WCA_RS06415 or WP_001376955.1).
- H2O + imidazole-4-acetaldehyde + NAD+ => 2 H+ + imidazol-4-ylacetate + NADH in the cytosol. Imidazole Acetaldeyde Dehydrogenase (EC 1.2.1.3), encoded by WP_001065562.1 or WP_001309845.1 or WP_001075682.1 or WP_000153502.1 or WP_000115926.1.
- H2O + Indole-3-acetamide => indole-3-acetate + Ammonium in the cytosol. iad[c] amidohydrolase (EC 3.5.1.4), encoded by WCA_RS16530.
- H2O + N-Formyl-L-aspartate <=> L-aspartate + Formate in the cytosol. N-Formyl-L-aspartate amidohydrolase, encoded by WCA_RS07875.

Genes: 1169324.3.3035_1.peg, WCA_RS19940, WP_001316209.1, WCA_RS0125540, WP_001005579.1, WCA_RS20175, 1169324.3.3036_15.peg, WP_001376955.1, WCA_RS06415, 1169324.3.3038_11_8.peg, 1169324.3.3037_9.peg, 1169324.3.3039_7.peg, WP_001065562.1, WP_001309845.1, WP_001075682.1, WP_000153502.1, WP_000115926.1, WCA_RS16530, WCA_RS07875, 1169324.3.3042_5_4.peg, 1169324.3.3040_6.peg